PHAs Metabolism in an organism or community that the file does not name
Subsystem of 638_or_mb1_mdr_rdr_dp_mb2_lib_bz_fix (emmaatlls/git_repository_emma), a genome-scale metabolic model of an organism or community that the file does not name. It holds 35 reactions and 1 gene.
The model file names no subsystems; reactions are grouped by the subsystem or pathway that their identifiers have in BiGG, VMH, KEGG or MetaCyc, so a group may be only a fragment of its pathway.

1. 3 hydroxyacyl Coa dehydratase   3R  3 hydroxyhexanoyl CoA (RECOAH2)
   (R)-Hydroxyhexanoyl-CoA <-> H2O + Trans-Hex-2-enoyl-CoA  (cytosol)
   Genes: PIEJJB_02105

2. 3 hydroxyacyl Coa dehydratase   3R  3 hydroxy 4 acetylthiobutanoyl CoA (RECOAH20)
   3 Hydroxy 4 acetylthiobutanyl CoA <-> 4 acetylthiobut 2 enoyl CoA + H2O  (cytosol)
   Genes: PIEJJB_02105

3. 3 hydroxyacyl Coa dehydratase   3R  3 hydroxy  7Z  tetradecenyl CoA (RECOAH21)
   (R)-3-hydroxy-cis-myristol-7-eoyl-CoA <-> H2O + Trans cis tetradeca 2 7 dienoyl CoA  (cytosol)
   Genes: PIEJJB_02105

4. 3 hydroxyacyl Coa dehydratase   3R  3 hydroxy  5Z  dodedecenyl CoA (RECOAH22)
   (R)-Hydroxydodecanoyl-5-en-CoA <-> Trans cis dodedeca 2 5 dienoyl CoA + H2O  (cytosol)
   Genes: PIEJJB_02105

5. 3 hydroxyacyl Coa dehydratase   3R  3 hydroxy  5Z  tetradecenyl CoA (RECOAH23)
   3 hydroxy 5Z tetradecenyl CoA <-> H2O + Trans cis tetradeca 2 5 dienoyl CoA  (cytosol)
   Genes: PIEJJB_02105

6. 3 hydroxyacyl Coa dehydratase   3R  3 hydroxy 5Z 8Z  tetradecedienyl CoA (RECOAH24)
   3 hydroxy 5Z 8Z tetradecedienyl CoA <-> H2O + Trans cis cis tetradec 2 5 8 trienoyl CoA  (cytosol)
   Genes: PIEJJB_02105

7. 3 hydroxyacyl Coa dehydratase   R  3 hydroxy  6Z  dodedecenyl CoA (RECOAH25)
   3 hydroxy 6Z dodedecenyl CoA <-> Trans cis dodedec 2 6 dienoyl CoA + H2O  (cytosol)
   Genes: PIEJJB_02105

8. 3 hydroxyacyl Coa dehydratase   3R  3 hydroxyoctanoyl CoA (RECOAH3)
   (R)-Hydroxyoctanoyl-CoA <-> H2O + Trans-Oct-2-enoyl-CoA  (cytosol)
   Genes: PIEJJB_02105

9. 3 hydroxyacyl Coa dehydratase   3R  3 hydroxydecanoyl CoA (RECOAH4)
   (R)-Hydroxydecanoyl-CoA <-> Trans-Dec-2-enoyl-CoA + H2O  (cytosol)
   Genes: PIEJJB_02105

10. 3 hydroxyacyl Coa dehydratase   3R  3 hydroxydodecanoyl CoA (RECOAH5)
   (R)-3-Hydroxydodecanoyl-CoA <-> Trans-Dodec-2-enoyl-CoA + H2O  (cytosol)
   Genes: PIEJJB_02105

11. 3 hydroxyacyl Coa dehydratase   3R  3 hydroxytetradecanoyl CoA (RECOAH6)
   (R)-3-hydroxytetradecanoyl-coa <-> H2O + Trans-Tetradec-2-enoyl-CoA  (cytosol)
   Genes: PIEJJB_02105

12. 3 hydroxyacyl Coa dehydratase   3R  3 hydroxyhexadecanoyl CoA (RECOAH7)
   3 Hydroxyhexadecanoyl CoA <-> H2O + Trans-Hexadec-2-enoyl-CoA  (cytosol)
   Genes: PIEJJB_02105

13. 3 hydroxyacyl Coa dehydratase   3R  3 hydroxypentanoyl CoA (RECOAH8)
   3 Hydroxpypentoyl CoA <-> H2O + Pent-2-enoyl-CoA  (cytosol)
   Genes: PIEJJB_02105

14. 3R  3 Hydroxyacyl CoANADP oxidoreductase (RHACOAR101)
   3 oxo 4Z decenoyl CoA + H+ + NADPH <-> 3 Hydroxy 4Z decenoyl CoA + NADP+  (cytosol)

15. 3 hydroxyacyl Coa dehydratase   R  3 hydroxy  4Z  decenyl CoA (RECOAH26)
   3 Hydroxy 4Z decenoyl CoA <-> 2 trans 4 cis decadienoyl CoA + H2O  (cytosol)
   Genes: PIEJJB_02105

16. 3R  3 Hydroxyacyl CoANADP oxidoreductase (RHACOAR70)
   3 oxoheptanoyl CoA + H+ + NADPH <-> 3 Hydroxyheptanoyl CoA + NADP+  (cytosol)

17. 3 hydroxyacyl Coa dehydratase   3R  3 hydroxyheptanoyl CoA (RECOAH9)
   3 Hydroxyheptanoyl CoA <-> H2O + Hep 2 enoyl CoA  (cytosol)
   Genes: PIEJJB_02105

18. 3R  3 Hydroxyacyl CoANADP oxidoreductase (RHACOAR90)
   3 Oxononanoyl CoA + H+ + NADPH <-> 3 Hydroxynonanoyl CoA + NADP+  (cytosol)

19. 3 hydroxyacyl Coa dehydratase   3R  3 hydroxynonanoyl CoA (RECOAH10)
   3 Hydroxynonanoyl CoA <-> H2O + Nona 2 enoyl CoA  (cytosol)
   Genes: PIEJJB_02105

20. R  Hydroxyacyl CoANADP oxidoreductase (RHACOARP100)
   3 Oxophenyldecanoyl CoA + H+ + NADPH <-> 3 Hydroxyphenyldecanoyl CoA + NADP+  (cytosol)

21. 3 hydroxyacyl Coa dehydratase   3R  3 hydroxyphenyldecanoyl CoA (RECOAH11)
   3 Hydroxyphenyldecanoyl CoA <-> H2O + Phenyl deca 2 enoyl CoA  (cytosol)
   Genes: PIEJJB_02105

22. R  Hydroxyacyl CoANADP oxidoreductase (RHACOARP40)
   3 Oxophenylbutanoyl CoA + H+ + NADPH <-> 3 Hydroxyphenylbutanoyl CoA + NADP+  (cytosol)

23. 3 hydroxyacyl Coa dehydratase   3R  3 hydroxyphenylbutanoyl CoA (RECOAH17)
   3 Hydroxyphenylbutanoyl CoA <-> H2O + 4 Phenyl but 2 enoyl CoA  (cytosol)
   Genes: PIEJJB_02105

24. R  Hydroxyacyl CoANADP oxidoreductase (RHACOARP50)
   3 Oxophenylpentanoyl CoA + H+ + NADPH <-> 3 Hydroxyphenylpentanoyl CoA + NADP+  (cytosol)

25. 3 hydroxyacyl Coa dehydratase   3R  3 hydroxyphenylpentanoyl CoA (RECOAH16)
   3 Hydroxyphenylpentanoyl CoA <-> H2O + Phenyl pent 2 enoyl CoA  (cytosol)
   Genes: PIEJJB_02105

26. R  Hydroxyacyl CoANADP oxidoreductase (RHACOARP60)
   3 Oxophenylhexanoyl CoA + H+ + NADPH <-> 3 Hydroxyphenylhexanoyl CoA + NADP+  (cytosol)

27. 3 hydroxyacyl Coa dehydratase   3R  3 hydroxyphenylhexanoyl CoA (RECOAH15)
   3 Hydroxyphenylhexanoyl CoA <-> H2O + Phenyl hexa 2 enoyl CoA  (cytosol)
   Genes: PIEJJB_02105

28. R  Hydroxyacyl CoANADP oxidoreductase (RHACOARP70)
   3 Oxophenylheptanoyl CoA + H+ + NADPH <-> 3 Hydroxyphenylheptanoyl CoA + NADP+  (cytosol)

29. 3 hydroxyacyl Coa dehydratase   3R  3 hydroxyphenylheptanoyl CoA (RECOAH14)
   3 Hydroxyphenylheptanoyl CoA <-> H2O + Phenyl hepta 2 enoyl CoA  (cytosol)
   Genes: PIEJJB_02105

30. R  Hydroxyacyl CoANADP oxidoreductase (RHACOARP80)
   3 Oxophenyloctanoyl CoA + H+ + NADPH <-> 3 Hydroxyphenyloctanoyl CoA + NADP+  (cytosol)

31. 3 hydroxyacyl Coa dehydratase   3R  3 hydroxyphenyloctanoyl CoA (RECOAH13)
   3 Hydroxyphenyloctanoyl CoA <-> H2O + Phenyl octa 2 enoyl CoA  (cytosol)
   Genes: PIEJJB_02105

32. R  Hydroxyacyl CoANADP oxidoreductase (RHACOARP90)
   3 Oxophenylnonanoyl CoA + H+ + NADPH <-> 3 Hydroxyphenylnonanoyl CoA + NADP+  (cytosol)

33. 3 hydroxyacyl Coa dehydratase   3R  3 hydroxyphenylnonanoyl CoA (RECOAH12)
   3 Hydroxyphenylnonanoyl CoA <-> H2O + Phenyl nona 2 enoyl CoA  (cytosol)
   Genes: PIEJJB_02105

34. R  Hydroxyacyl CoANADP oxidoreductase (RHACOART60)
   3 Oxo 6 acetylthiohexanoyl CoA + H+ + NADPH <-> 3 Hydroxy 6 acetylthiohexanoyl CoA + NADP+  (cytosol)

35. 3 hydroxyacyl Coa dehydratase   3R  3 hydroxy 6 acetylthiohexanoyl CoA (RECOAH19)
   3 Hydroxy 6 acetylthiohexanoyl CoA <-> 6 acetylthiohex 2 enoyl CoA + H2O  (cytosol)
   Genes: PIEJJB_02105